guanosine ribonucleotides de novo biosynthesis in Isoalcanivorax pacificus
Subsystem of Alcanivorax-pacificus (paromita98/RECONSTRUCTION-OF-GENOME-SCALE-METABOLIC-MODEL), a genome-scale metabolic model of Isoalcanivorax pacificus. It holds 19 reactions and 4 genes.

1. ATP:2'-deoxy-5-hydroxymethylcytidine-5'-diphosphate phosphotransferase, EC 2.7.4.6
   ATP + 2'-Deoxy-5-hydroxymethylcytidine-5'-diphosphate <=> ADP + 2'-Deoxy-5-hydroxymethylcytidine-5'-triphosphate  (cytosol)
   Genes: NZ_CP004387_1_794327_794755

2. ATP:UDP phosphotransferase, EC 2.7.4.6
   ATP + UDP <=> ADP + UTP  (cytosol)
   Genes: NZ_CP004387_1_794327_794755

3. ATP:GDP phosphotransferase, EC 2.7.4.6
   ATP + GDP <=> ADP + GTP  (cytosol)
   Genes: NZ_CP004387_1_794327_794755

4. ATP:nucleoside-diphosphate phosphotransferase, EC 2.7.4.6
   ATP + NDP <=> ADP + NTP  (cytosol)
   Genes: NZ_CP004387_1_794327_794755

5. ATP:CDP phosphotransferase, EC 2.7.4.6
   ATP + CDP <=> ADP + CTP  (cytosol)
   Genes: NZ_CP004387_1_794327_794755

6. ATP:IDP phosphotransferase, EC 2.7.4.6
   ATP + IDP <=> ADP + ITP  (cytosol)
   Genes: NZ_CP004387_1_794327_794755

7. IMP:NAD+ oxidoreductase, EC 1.1.1.205, 1.2.1.14
   H2O + NAD + IMP <=> H+ + NADH + XMP  (cytosol)
   Genes: NZ_CP004387_1_810080_811537

8. Xanthosine-5'-phosphate:ammonia ligase (AMP-forming), EC 6.3.5.2, 6.3.4.1
   NH3 + ATP + XMP => PPi + 3 H+ + AMP + GMP  (cytosol)
   Genes: NZ_CP004387_1_811713_813278

9. ATP:GMP phosphotransferase, EC 2.7.4.8
   H+ + ATP + GMP <=> ADP + GDP  (cytosol)
   Genes: NZ_CP004387_1_64233_63628

10. Xanthosine-5'-phosphate:L-glutamine amido-ligase (AMP-forming), EC 6.3.5.2, 6.3.4.1
   H2O + ATP + L-Glutamine + XMP => PPi + 3 H+ + L-Glutamate + AMP + GMP  (cytosol)
   Genes: NZ_CP004387_1_811713_813278

11. ATP:dADP phosphotransferase, EC 2.7.4.6
   ATP + dADP <=> ADP + dATP  (cytosol)
   Genes: NZ_CP004387_1_794327_794755

12. ATP:(d)GMP phosphotransferase, EC 2.7.4.8
   H+ + ATP + dGMP <=> ADP + dGDP  (cytosol)
   Genes: NZ_CP004387_1_64233_63628

13. ATP:dGDP phosphotransferase, EC 2.7.4.6
   ATP + dGDP <=> ADP + dGTP  (cytosol)
   Genes: NZ_CP004387_1_794327_794755

14. ATP:dTDP phosphotransferase, EC 2.7.4.6
   ATP + dTDP <=> ADP + TTP  (cytosol)
   Genes: NZ_CP004387_1_794327_794755

15. ATP:dCDP phosphotransferase, EC 2.7.4.6
   ATP + dCDP <=> ADP + dCTP  (cytosol)
   Genes: NZ_CP004387_1_794327_794755

16. ATP:dUDP phosphotransferase, EC 2.7.4.6
   ATP + dUDP <=> ADP + dUTP  (cytosol)
   Genes: NZ_CP004387_1_794327_794755

17. ATP:dIDP phosphotransferase, EC 2.7.4.6
   ATP + dIDP <=> ADP + dITP  (cytosol)
   Genes: NZ_CP004387_1_794327_794755

18. 6-thioinosine 5'-monophosphate:NAD+ oxidoreductase, EC 1.1.1.205, 1.2.1.14
   H2O + NAD + 6-Thioinosine 5'-monophosphate <=> H+ + NADH + 6-Thioxanthine 5'-monophosphate  (cytosol)
   Genes: NZ_CP004387_1_810080_811537

19. 6-thioxanthine 5'-monophosphate:L-glutamine amido-ligase (AMP-forming), EC 6.3.5.2, 6.3.4.1
   H2O + ATP + L-Glutamine + 6-Thioxanthine 5'-monophosphate => PPi + 3 H+ + L-Glutamate + AMP + 6-Thioguanosine monophosphate  (cytosol)
   Genes: NZ_CP004387_1_811713_813278